One subsystem of ModelinRefCondition_fadh2_c (bgoli/cbmpy-dev), a genome-scale metabolic model of an organism or community that the file does not name: 3 reactions.
The model file names no subsystems; reactions are grouped by the subsystem or pathway that their identifiers have in BiGG, VMH, KEGG or MetaCyc, so a group may be only a fragment of its pathway.

reaction | equation | compartment | EC | gene rule | PMID
beta-ketoacyl-ACP synthase | H+ + Malonyl-[acyl-carrier protein] + Acetyl-ACP -> CO2 + Acetoacetyl-ACP + acyl carrier protein | cytosol | 2.3.1.-, 2.3.1.179, 2.3.1.180 | - | -
Malonyl-CoA-ACP transacylase | acyl carrier protein + Malonyl-CoA <-> Malonyl-[acyl-carrier protein] + CoA | cytosol | 2.3.1.-, 2.3.1.0, 2.3.1.39 | - | -
beta-ketoacyl-ACP synthase (2) | H+ + Malonyl-[acyl-carrier protein] + Acetyl-CoA -> CO2 + Acetoacetyl-ACP + CoA | cytosol | 2.3.1.180 | - | -

Subsystem: Membrane Lipid Metabolism